One subsystem of Generated by homology with MetaCyc database (JunGeng/Microbiota-D3), a genome-scale metabolic model of an organism or community that the file does not name: 4 reactions and 5 genes.

1. dihydroorotase;dihydrooratase, EC 3.5.2.3
   (S)-dihydroorotate + H2O <=> N-carbamoyl-L-aspartate + H+  (system)
   Genes: WP_002576793.1

2. aspartate carbamoyltransferase;aspartate transcarbamylase, EC 2.1.3.2
   carbamoyl phosphate + L-aspartate <=> N-carbamoyl-L-aspartate + H+ + phosphate  (system)
   Genes: WP_002564514.1

3. carbamoyl phosphate synthase;carbamoyl-phosphate synthetase;carbamoyl phosphate synthetase;glutamine-dependent carbamoyl-phosphate synthase;carbamoyl-phosphate synthase (glutamine-hydrolysing), EC 6.3.5.5
   2 ATP + L-glutamine + hydrogencarbonate + H2O => 2 ADP + carbamoyl phosphate + L-glutamate + 2 H+ + phosphate  (system)
   Genes: WP_002564514.1 or WP_002565325.1 or WP_002578044.1

4. orotate phosphoribosyltransferase, EC 2.4.2.10
   orotidine 5'-phosphate + diphosphate <=> orotate + 5-phospho-alpha-D-ribose 1-diphosphate  (system)
   Genes: WP_002565046.1

Genes: WP_002576793.1, WP_002564514.1, WP_002565325.1, WP_002578044.1, WP_002565046.1

Subsystem: UMP biosynthesis I